Path2Models BMID000000142694: Phosphonate and phosphinate metabolism
Organism: Synechocystis sp. PCC 6803
1 reaction and 1 gene.
The model assigns no subsystems; reactions are grouped by the KEGG pathway of their KEGG reaction, so a group may be only a fragment of its pathway. Arrows are two-way because the pipeline did not curate directions.

1. acetyl-CoA:demethylphosphinothricin N-acetyltransferase (MNXR18463_i), EC 2.3.1.-
   H(+) + CoA + N-acetyl demethylphosphinothricin <=> acetyl-CoA(4-) + demethyl-phosphinothricin  (intracellular)
   Genes: MYO_14840
   KEGG R08871